filtered-Reactions.tbl (DriesClose/Validation-PaRMMoSaHN): glucose and glucose-1-phosphate degradation
Organism: an organism or community that the file does not name
3 reactions and 1 gene.

- D-Glucose + ATP -> H+ + ADP + D-glucose-6-phosphate in the cytosol. ATP:D-glucose 6-phosphotransferase (EC 2.7.1.1, 2.7.1.2), encoded by KDHFCO_11945.
- beta-D-Glucose + ATP -> H+ + ADP + beta-D-Glucose 6-phosphate in the cytosol. ATP:beta-D-glucose 6-phosphotransferase (EC 2.7.1.1, 2.7.1.2), encoded by KDHFCO_11945.
- ATP + ALPHA-D-GLUCOSE -> H+ + ADP + 6-O-phosphonato-alpha-D-glucopyranose in the cytosol. ATP:alpha-D-glucose 6-phosphotransferase (EC 2.7.1.1, 2.7.1.2), encoded by KDHFCO_11945.